D-Alanine metabolism in Nitrosococcus watsoni (strain C-113)
Subsystem of Path2Models BMID000000141371, a genome-scale metabolic model of Nitrosococcus watsoni (strain C-113). It holds 3 reactions and 7 genes.
The model assigns no subsystems; reactions are grouped by the KEGG pathway of their KEGG reaction, so a group may be only a fragment of its pathway. Arrows are two-way because the pipeline did not curate directions.

1. D-alanine:D-alanine ligase (ADP-forming) (MNXR614_i), EC 6.3.2.4
   H(+) + D-alanyl-D-alanine + ADP + phosphate <-> 2 D-alanine zwitterion + ATP  (intracellular)
   Genes: Nwat_0230 or Nwat_0871 or MetaCyc_GHXU_235_MONOMER
   KEGG R01150

2. D-Alanine:2-oxoglutarate aminotransferase (MNXR629_i), EC 2.6.1.21
   pyruvate + D-glutamate <-> D-alanine zwitterion + 2-oxoglutarate  (intracellular)
   Genes: Nwat_0486 or MetaCyc_GHXU_493_MONOMER
   KEGG R01148

3. alanine racemase (MNXR626_i), EC 5.1.1.1
   D-alanine zwitterion <-> L-alanine zwitterion  (intracellular)
   Genes: Nwat_2896 or MetaCyc_GHXU_2945_MONOMER
   KEGG R00401